One subsystem of AGORA2 Enterococcus faecalis ATCC 29200, a genome-scale metabolic model of Enterococcus faecalis ATCC 29200, version 2.01: 12 reactions and 20 genes.

1. Amide hydrolase
   Amide + Water <=> R total + Ammonium  (cytosol)
   Genes: (UMK_RS14910 or UMK_RS17690) or (UMK_RS06525 or WP_002367364.1 or WP_002355428.1)

2. cyclic 2,3-diphosphoglycerate synthase
   2,3-bisphosphonato-D-glycerate(5-) + ATP + proton <=> ADP + Cyclic 2,3-bisphospho-D-glycerate + hydrogenphosphate  (cytosol)
   Genes: WP_002367570.1 or UMK_RS04630

3. D-Glyceraldehyde 3-phosphate phosphatase
   L-arginine + Glyceraldehyde 3-phosphate <=> proton + L-N2-(2-Carboxyethyl)arginine + hydrogenphosphate  (cytosol)
   Genes: WP_002357969.1 or WP_002356562.1 or UMK_RS09775 or UMK_RS15035

4. Carboxylic Acid Dissociation, EC 4.2.1.1
   Carbon dioxide + Water <=> proton + Bicarbonate  (cytosol)
   Genes: WP_002381850.1
   MetaNetX MNXR2856

5. alcohol:NAD+ oxidoreductase
   2-Hydroxymethylnaphthalene + Nicotinamide adenine dinucleotide <=> 2-Naphthaldehyde + proton + Nicotinamide adenine dinucleotide - reduced  (cytosol)
   Genes: UMK_RS11765 or WP_002386249.1 or UMK_RS08340 or WP_002357501.1

6. alcohol:NAD+ oxidoreductase
   1-Hydroxymethylnaphthalene + Nicotinamide adenine dinucleotide <=> 1-Naphthaldehyde + proton + Nicotinamide adenine dinucleotide - reduced  (cytosol)
   Genes: WP_002357501.1 or WP_002386249.1 or UMK_RS08340 or UMK_RS11765

7. primary_alcohol:NAD+ oxidoreductase
   Primary alcohol + Nicotinamide adenine dinucleotide <=> Aldehyde + proton + Nicotinamide adenine dinucleotide - reduced  (cytosol)
   Genes: UMK_RS11765 or UMK_RS08340 or WP_002386249.1 or WP_002357501.1

8. [Acetyl-CoA carboxylase] phosphate phosphohydrolase
   [Acetyl-CoA carboxylase] phosphate + Water <=> [Acetyl-CoA carboxylase] + proton + hydrogenphosphate  (cytosol)
   Genes: WP_002386277.1

9. Peroxidase (Multiple Substrates), EC 1.11.1.21, 1.11.1.6, 1.11.1.7
   Hydrogen peroxide + methanol => formaldehyde + 2 Water  (cytosol)
   Genes: WP_002357549.1 or UMK_RS11570
   Rhea 30694; KEGG R00602; MetaNetX MNXR103159

10. Secondary_alcohol:NAD+ oxidoreductase
   Secondary alcohol + Nicotinamide adenine dinucleotide <=> proton + Ketone + Nicotinamide adenine dinucleotide - reduced  (cytosol)
   Genes: WP_002357501.1 or UMK_RS08340 or WP_002386249.1 or UMK_RS11765

11. CTP:D-Tagatose 6-Phosphate 1-Phosphotransferase
   D-tagatofuranose 6-phosphate(2-) + CTP <=> D-tagatofuranose 1,6-bisphosphate(4-) + CDP + proton  (cytosol)
   Genes: UMK_RS07605
   MetaNetX MNXR105355

12. ITP:D-Tagatose 6-Phosphate 1-Phosphotransferase
   D-tagatofuranose 6-phosphate(2-) + ITP(3-) <=> D-tagatofuranose 1,6-bisphosphate(4-) + proton + IDP(3-)  (cytosol)
   Genes: UMK_RS07605
   MetaNetX MNXR105356

Subsystem: Miscellaneous